One subsystem of 38323.36 (emmamglass/Bacterial_Pathogens_GENRE_Database), a genome-scale metabolic model of Bartonella henselae: 5 reactions and 4 genes.
The model file names no subsystems; reactions are grouped by the subsystem or pathway that their identifiers have in BiGG, VMH, KEGG or MetaCyc, so a group may be only a fragment of its pathway.
The model names genes by KEGG entries, such as zmp:Zymop_0646. These are probably homologs, not this organism's own genes.

- beta-D-Glucose + Glucose-1-phosphate → beta-Cellobiose + Phosphate in the cytosol. Cellobiose:Phosphate Alpha-D-Glucosyltransferase (EC 2.4.1.20), encoded by zmp:Zymop_0646.
- UDPglucuronate ⇌ UDPgalacturonate in the cytosol. UDP glucuronic epimerase (EC 5.1.3.6), encoded by deo:CAY53_10930.
- UDP → UDP-glucose in the cytosol. UDP-glucose:glycogen 4-alpha-D-glucosyltransferase (EC 2.4.1.11, 2.4.1.12, 2.4.1.168), encoded by nno:NONO_c19950.
- H2O → beta-D-Xylose in the cytosol. D-xylose xylohydrolase (EC 3.2.1.37), encoded by hol:HORIV_58920.
- Amylose ⇌ Starch in the cytosol. 1,4-Alpha-D-Glucan:1,4-Alpha-D-Glucan 6-Alpha-D-(1,4-Alpha-D-Glucano)-Transferase (EC 2.4.1.18), no gene assigned.

Genes: zmp:Zymop_0646, deo:CAY53_10930, nno:NONO_c19950, hol:HORIV_58920

Subsystem: Starch and sucrose metabolism